Starch and sucrose metabolism in Hallella bergensis
Subsystem of 242750.0 (lanl/friendlyNets), a genome-scale metabolic model of Hallella bergensis. It holds 10 reactions and 13 genes.
The model file names no subsystems; reactions are grouped by the subsystem or pathway that their identifiers have in BiGG, VMH, KEGG or MetaCyc, so a group may be only a fragment of its pathway.

reaction | equation | compartment | EC | gene rule | PMID
rxn05746_c0: Maltodextrin glucosidase (maltotriose) | H2O + Amylotriose <-> D-Glucose + Maltose | cytosol | 2.4.1.8, 3.2.1.20 | EFA44507.1 | -
rxn08127_c0: Amylomaltase (maltotetraose) | Maltose + Maltotetraose <-> D-Glucose + Maltopentaose | cytosol | 2.4.1.25, 2.4.1.8, 3.2.1.20 | EFA45025.1 | -
rxn01132_c0: Maltose:phosphate 1-beta-D-glucosyltransferase | Phosphate + Maltose <-> beta-D-Glucose 1-phosphate + D-Glucose | cytosol | 2.4.1.8 | EFA45521.1 | -
rxn08128_c0: Amylomaltase (maltopentaose) | Maltose + Maltopentaose <-> Maltohexaose + D-Glucose | cytosol | 2.4.1.25, 2.4.1.8, 3.2.1.20 | EFA45025.1 | -
rxn08126_c0: Amylomaltase (maltotriose) | Amylotriose + Maltose <-> D-Glucose + Maltotetraose | cytosol | 2.4.1.25, 2.4.1.8, 3.2.1.20 | EFA45025.1 | -
rxn00606_c0: alpha,alpha-Trehalose-6-phosphate phosphoglucohydrolase | D-Glucose + D-glucose-6-phosphate -> H2O + Trehalose 6-phosphate | cytosol | 3.2.1.122, 3.2.1.93 | - | -
rxn02004_c0: Trehalose-6-phosphate phosphohydrolase | Trehalose 6-phosphate + H2O -> TRHL + Phosphate | cytosol | 3.1.3.12 | EFA43887.1 | -
rxn01967_c0: beta-D-Glucose 1-phosphate 1,6-phosphomutase | beta-D-Glucose 1-phosphate <-> beta-D-Glucose 6-phosphate | cytosol | 5.4.2.6 | EFA43974.1 | -
rxn00022_c0: maltose glucohydrolase | Maltose + H2O -> 2 D-Glucose | cytosol | 3.2.1.20 | EFA44507.1 or EFA45346.1 | -
rxn00222_c0: cellobiose glucohydrolase | CELB + H2O -> 2 D-Glucose | cytosol | 3.2.1.21, 3.2.1.74 | EFA43994.1 or EFA43027.1 or EFA45458.1 or EFA43865.1 or EFA42756.1 or EFA43633.1 or EFA45455.1 | -